One subsystem of target_model_Cluster23_nrps_ladderane (kaist-sbml/gem), a genome-scale metabolic model of an organism or community that the file does not name: 17 reactions and 22 genes.

reaction | equation | compartment | EC | gene rule | PMID
O-acetylhomoserine (thiol)-lyase | O-Acetyl-L-homoserine + Hydrogen sulfide ⇌ Acetate + L-Homocysteine + H+ | cytoplasm | - | SVEN_RS04200 or SVEN_RS30750 or SVEN_RS17680 or SVEN_RS20195 or SVEN_RS22905 | -
cystathionine gamma-synthase | L-Cysteine + O-Acetyl-L-homoserine ⇌ H+ + Acetate + L-Cystathionine | cytoplasm | - | SVEN_RS04200 or SVEN_RS30750 or SVEN_RS17680 or SVEN_RS20195 or SVEN_RS22905 | -
cystathionine b-lyase | L-Cystathionine + H2O → Pyruvate + Ammonium + L-Homocysteine | cytoplasm | 4.4.1.8 | SVEN_RS16875 | -
adenosylhomocysteinase | S-Adenosyl-L-homocysteine + H2O ⇌ L-Homocysteine + Adenosine | cytoplasm | - | SVEN_RS13660 or SVEN_RS20255 | -
homocysteine S-methyltransferase | S-Adenosyl-L-methionine + L-Homocysteine → H+ + L-Methionine + S-Adenosyl-L-homocysteine | cytoplasm | 2.1.1, 2.1.1.10 | SVEN_RS28700 | -
methionine adenosyltransferase | L-Methionine + ATP + H2O → Diphosphate + S-Adenosyl-L-methionine + Phosphate | cytoplasm | 2.5.1.6 | SVEN_RS20235 or SVEN_RS05230 or SVEN_RS17295 | -
methionine synthase | L-Homocysteine + 5-Methyltetrahydrofolate → L-Methionine + 5,6,7,8-Tetrahydrofolate + H+ | cytoplasm | 2.1.1.13 | SVEN_RS20245 or SVEN_RS06110 | -
5-methyltetrahydropteroyltriglutamate-homocysteine S-methyltransferase | L-Homocysteine + 5-Methyltetrahydropteroyltri-L-glutamate → Tetrahydropteroyltri-L-glutamate + L-Methionine | cytoplasm | 2.1.1.14 | SVEN_RS27690 | -
homoserine O-succinyltransferase | Succinyl-CoA + L-Homoserine → Coenzyme A + O-Succinyl-L-homoserine | cytoplasm | 2.3.1.46 | - | -
O-succinylhomoserine lyase (L-cysteine) | L-Cysteine + O-Succinyl-L-homoserine → Succinate + L-Cystathionine + H+ | cytoplasm | 2.5.1.48 | SVEN_RS04200 or SVEN_RS30750 or SVEN_RS17680 or SVEN_RS20195 or SVEN_RS22905 | -
O-succinylhomoserine lyase (H2S) | Hydrogen sulfide + O-Succinyl-L-homoserine → Succinate + L-Homocysteine + H+ | cytoplasm | 2.5.1.-, 2.5.1.48 | SVEN_RS04200 or SVEN_RS30750 or SVEN_RS17680 or SVEN_RS20195 or SVEN_RS22905 | -
O-succinylhomoserine lyase (elimination) | H2O + O-Succinyl-L-homoserine → H+ + 2-Oxobutanoate + Succinate + Ammonium | cytoplasm | - | SVEN_RS04200 or SVEN_RS30750 or SVEN_RS17680 or SVEN_RS20195 or SVEN_RS22905 | -
L-methionine-S-oxide reductase | Reduced thioredoxin + L-Methionine Sulfoxide → L-Methionine + Oxidized thioredoxin + H2O | cytoplasm | 1.8.4.13, 1.8.4.14 | (SVEN_RS34085 and SCO4956) or SVEN_RS25260 or SVEN_RS18115 or SVEN_RS25260 or SVEN_RS18115 | -
L-methionine-R-sulfoxide reductase | L-methionine-R-sulfoxide + Reduced thioredoxin → L-Methionine + H2O + Oxidized thioredoxin | cytoplasm | 1.8.4.14 | (SVEN_RS34085 and SVEN_RS29140) or SVEN_RS25260 or SVEN_RS18115 or SVEN_RS25260 or SVEN_RS18115 | -
spermidine synthase | S-Adenosylmethioninamine + Putrescine → Spermidine + 5-Methylthioadenosine + H+ | cytoplasm | 2.5.1.16 | SVEN_RS16900 | -
5'-methylthioadenosine phosphorylase | Phosphate + 5-Methylthioadenosine → Adenine + 5-Methylthio-5-deoxy-D-ribose 1-phosphate | cytoplasm | 2.4.2.28 | SVEN_RS15000 | -
spermine synthase | S-Adenosylmethioninamine + Spermidine → 5-Methylthioadenosine + Spermine + H+ | cytoplasm | 2.5.1.16, 2.5.1.22 | SVEN_RS16900 | -

Subsystem: Methionine Metabolism